methylerythritol phosphate pathway I in an organism or community that the file does not name
Subsystem of filtered-Reactions.tbl (DriesClose/Validation-PaRMMoSaHN), a genome-scale metabolic model of an organism or community that the file does not name. It holds 11 reactions and 7 genes.

reaction | equation | compartment | EC | gene rule | PMID
CTP: 2-C-Methyl-D-erythritol 4-phosphate cytidylyltransferase | CTP + 2-C-methyl-D-erythritol4-phosphate ⇌ PPi + 4--cytidine5-diphospho-2-C-methyl-D-erythritol | cytosol | 2.7.7.60 | NOEMGP_19475 | -
ATP:4-(Cytidine 5'-diphospho)-2-C-methyl-D-erythritol 2-phosphotransferase | ATP + 4--cytidine5-diphospho-2-C-methyl-D-erythritol → H+ + ADP + 2-phospho-4--cytidine5-diphospho-2-C-methyl-D-erythritol | cytosol | 2.7.1.148 | NOEMGP_17010 | -
2-Phospho-4-(cytidine 5'-diphospho)-2-C-methyl-D-erythritol CMP-lyase (cyclizing) | 2-phospho-4--cytidine5-diphospho-2-C-methyl-D-erythritol → CMP + 2-C-methyl-D-erythritol2-4-cyclodiphosphate | cytosol | 4.6.1.12 | NOEMGP_19475 | -
2C-methyl-D-erythritol 2,4 cyclodiphosphate dehydratase | H+ + NADH + 2-C-methyl-D-erythritol2-4-cyclodiphosphate → H2O + NAD + 1-Hydroxy-2-methyl-2-butenyl 4-diphosphate | cytosol | 1.17.7.3 | NOEMGP_01695 | -
isopentenyl-diphosphate:NAD(P)+ oxidoreductase | H+ + NADPH + 1-Hydroxy-2-methyl-2-butenyl 4-diphosphate → H2O + NADP + Isopentenyldiphosphate | cytosol | 1.17.7.4, 1.17.1.2 | NOEMGP_03255 or NOEMGP_03260 | -
dimethyallyl diphosphate:NADP+ oxidoreductase | H+ + NADPH + 1-Hydroxy-2-methyl-2-butenyl 4-diphosphate → H2O + NADP + DMAPP | cytosol | 1.17.7.4, 1.17.1.2 | NOEMGP_03255 or NOEMGP_03260 | -
1-hydroxy-2-methyl-2-(E)-butenyl 4-diphosphate reductase (dmpp) | H2O + NAD + DMAPP → H+ + NADH + 1-Hydroxy-2-methyl-2-butenyl 4-diphosphate | cytosol | 1.17.7.4, 1.17.1.2 | NOEMGP_03255 or NOEMGP_03260 | -
isopentenyl-diphosphate:NAD+ oxidoreductase | H+ + NADH + 1-Hydroxy-2-methyl-2-butenyl 4-diphosphate → H2O + NAD + Isopentenyldiphosphate | cytosol | 1.17.7.4, 1.17.1.2 | NOEMGP_03255 or NOEMGP_03260 | -
(E)-4-hydroxy-3-methylbut-2-enyl-diphosphate synthase | 2 H+ + 2-C-methyl-D-erythritol2-4-cyclodiphosphate + 2 Reducedferredoxin → H2O + 1-Hydroxy-2-methyl-2-butenyl 4-diphosphate + 2 Oxidizedferredoxin | cytosol | 1.17.7.3 | NOEMGP_01695 | -
1-Deoxy-D-xylulose-5-phosphate pyruvate-lyase (carboxylating) | Pyruvate + H+ + Glyceraldehyde3-phosphate → CO2 + 1-deoxy-D-xylulose5-phosphate | cytosol | 2.2.1.7, 4.1.3.37 | NOEMGP_07470 | -
1-Deoxy-D-xylulose-5-phosphate isomeroreductase | NADP + 2-C-methyl-D-erythritol4-phosphate ⇌ H+ + NADPH + 1-deoxy-D-xylulose5-phosphate | cytosol | 1.1.1.267 | NOEMGP_01685 | -

Genes: NOEMGP_19475, NOEMGP_17010, NOEMGP_07470, NOEMGP_01685, NOEMGP_03255, NOEMGP_03260, NOEMGP_01695